Metabolic pathways - Ictalurus punctatus (channel catfish) (part 4 of 13)
KEGG pathway ipu01100
Organism: Ictalurus punctatus (channel catfish) (Eukaryotes > Animals > Fishes > Siluriformes)
Derived from the reference map by orthology, which does not show that the pathway is active here.

## C19-Steroid hormone biosynthesis, pregnenolone => testosterone => dihydrotestosterone (module M00976, complete in this genome)
4) Androstenedione <=> Testosterone. Testosterone + NAD+ <=> Androstenedione + NADH + H+ (R01836, EC 1.1.1.239). Catalysed by 17beta-estradiol 17-dehydrogenase / 3alpha(17beta)-hydroxysteroid dehydrogenase (NAD+): hsd17b2 (108275401). Alternatively: Testosterone + NADP+ <=> Androstenedione + NADPH + H+ (R01838, EC 1.1.1.64). Catalysed by testosterone 17beta-dehydrogenase (NADP+): hsd17b3 (108265426).
5) Testosterone <=> Dihydrotestosterone. Dihydrotestosterone + NADP+ <=> Testosterone + NADPH + H+ (R02497, EC 1.3.1.22). Catalysed by 3-oxo-5-alpha-steroid 4-dehydrogenase 1: srd5a1 (108272332); 3-oxo-5-alpha-steroid 4-dehydrogenase 2: srd5a2a (108258997); 3-oxo-5-alpha-steroid 4-dehydrogenase 3 / polyprenol reductase: srd5a3 (108258126).

## C21-Steroid hormone biosynthesis, progesterone => cortisol/cortisone (module M00109, complete in this genome)
1) Progesterone <=> 17alpha-Hydroxyprogesterone. Progesterone + [Reduced NADPH---hemoprotein reductase] + Oxygen <=> 17alpha-Hydroxyprogesterone + [Oxidized NADPH---hemoprotein reductase] + H2O (R02211, EC 1.14.14.19). Catalysed by steroid 17alpha-monooxygenase / 17alpha-hydroxyprogesterone deacetylase: cyp17a1, 108275468.
2) 17alpha-Hydroxyprogesterone <=> 11-Deoxycortisol. 17alpha-Hydroxyprogesterone + [Reduced NADPH---hemoprotein reductase] + Oxygen <=> 11-Deoxycortisol + [Oxidized NADPH---hemoprotein reductase] + H2O (R03326, EC 1.14.14.16). Catalysed by steroid 21-monooxygenase: cyp21a2 (108261472).
3) 11-Deoxycortisol <=> Cortisol. 11-Deoxycortisol + 2 Reduced ferredoxin + Oxygen + 2 H+ <=> Cortisol + 2 Oxidized ferredoxin + H2O (R02843, EC 1.14.15.4). Catalysed by steroid 11beta-monooxygenase: 108263488.
4) Cortisol <=> Cortisone. Cortisol + NAD+ <=> Cortisone + NADH + H+ (R02834, EC 1.1.1.-). Catalysed by corticosteroid 11-beta-dehydrogenase isozyme 2: hsd11b2 (108259637). Alternatively: Cortisol + NADP+ <=> Cortisone + NADPH + H+ (R02836, EC 1.1.1.146). Catalysed by corticosteroid 11-beta-dehydrogenase isozyme 1: hsd11b1la (108271267).

## Urea cycle (module M00029, complete in this genome)
1) Ammonia <=> Carbamoyl phosphate. 2 ATP + Ammonia + CO2 + H2O <=> 2 ADP + Orthophosphate + Carbamoyl phosphate (R00149, EC 6.3.4.16). Catalysed by carbamoyl-phosphate synthase (ammonia): cps1 (108266807).
2) Carbamoyl phosphate + L-Ornithine <=> L-Citrulline. Carbamoyl phosphate + L-Ornithine <=> Orthophosphate + L-Citrulline (R01398, EC 2.1.3.3). Catalysed by ornithine carbamoyltransferase: otc (108266357).
3) L-Citrulline + L-Aspartate <=> N-(L-Arginino)succinate. ATP + L-Citrulline + L-Aspartate <=> AMP + Diphosphate + N-(L-Arginino)succinate (R01954, EC 6.3.4.5). Catalysed by argininosuccinate synthase: ass1 (108260081).
4) N-(L-Arginino)succinate <=> L-Arginine + Fumarate. N-(L-Arginino)succinate <=> Fumarate + L-Arginine (R01086, EC 4.3.2.1). Catalysed by argininosuccinate lyase: asl (108279035).
5) L-Arginine <=> L-Ornithine + Urea. L-Arginine + H2O <=> L-Ornithine + Urea (R00551, EC 3.5.3.1). Catalysed by arginase: arg2 (108263620), arg1 (108273904).

## Guanine ribonucleotide biosynthesis, IMP => GDP,GTP (module M00050, complete in this genome)
1) IMP <=> Xanthosine 5'-phosphate. IMP + NAD+ + H2O <=> Xanthosine 5'-phosphate + NADH + H+ (R01130, EC 1.1.1.205). Catalysed by IMP dehydrogenase: impdh1a (108264359), impdh2 (108265904).
2) Xanthosine 5'-phosphate <=> GMP. ATP + Xanthosine 5'-phosphate + Ammonia <=> AMP + Diphosphate + GMP (R01230, EC 6.3.5.2). Catalysed by GMP synthase (glutamine-hydrolysing): gmps (124628121). Alternatively: ATP + Xanthosine 5'-phosphate + L-Glutamine + H2O <=> AMP + Diphosphate + GMP + L-Glutamate (R01231, EC 6.3.5.2). Catalysed by GMP synthase (glutamine-hydrolysing): gmps.
3) GMP <=> GDP. ATP + GMP <=> ADP + GDP (R00332, EC 2.7.4.8). Catalysed by guanylate kinase: guk1b (100528365), guk1a (108267530).
4) GDP <=> GTP. ATP + GDP <=> ADP + GTP (R00330, EC 2.7.4.6). Catalysed by nucleoside-diphosphate kinase: nm23, nme7, nme3, nme6, nme4; adenylate/nucleoside-diphosphate kinase: 108257971.

## Pyrimidine ribonucleotide biosynthesis, UMP => UDP/UTP,CDP/CTP (module M00052, complete in this genome)
1) UMP <=> UDP. ATP + UMP <=> ADP + UDP (R00158, EC 2.7.4.14). Catalysed by UMP-CMP kinase: cmpk1 (108267647), 108268039; UMP-CMP kinase 2, mitochondrial: cmpk2 (108270477).
2) UDP <=> UTP. ATP + UDP <=> ADP + UTP (R00156, EC 2.7.4.6). Catalysed by nucleoside-diphosphate kinase: nm23, nme7, nme3, nme6, nme4; adenylate/nucleoside-diphosphate kinase: 108257971.
3) UTP <=> CTP. ATP + UTP + Ammonia <=> ADP + Orthophosphate + CTP (R00571, EC 6.3.4.2). Catalysed by CTP synthase: ctps1b (108269645), ctps1a (108273315). Alternatively: ATP + UTP + L-Glutamine + H2O <=> ADP + Orthophosphate + CTP + L-Glutamate (R00573, EC 6.3.4.2). Catalysed by CTP synthase: ctps1b, ctps1a.
4) CTP <=> CDP. ATP + CDP <=> ADP + CTP (R00570, EC 2.7.4.6). Catalysed by nucleoside-diphosphate kinase: nm23, nme7, nme3, nme6, nme4; adenylate/nucleoside-diphosphate kinase: 108257971.

## C1-unit interconversion, eukaryotes (module M00141, complete in this genome)
1) Tetrahydrofolate <=> 5,10-Methylenetetrahydrofolate. 5,10-Methylenetetrahydrofolate + Glycine + H2O <=> Tetrahydrofolate + L-Serine (R00945, EC 2.1.2.1). Catalysed by glycine hydroxymethyltransferase: 108257062, 108257064, shmt2 (108272046).
2) 5,10-Methylenetetrahydrofolate <=> 5,10-Methenyltetrahydrofolate. 5,10-Methylenetetrahydrofolate + NADP+ <=> 5,10-Methenyltetrahydrofolate + NADPH (R01220, EC 1.5.1.5). Catalysed by methylenetetrahydrofolate dehydrogenase (NADP+) / methenyltetrahydrofolate cyclohydrolase / formyltetrahydrofolate synthetase: mthfd1a (108257577), mthfd1b (108269612). Alternatively: 5,10-Methylenetetrahydrofolate + NAD+ <=> 5,10-Methenyltetrahydrofolate + NADH (R01218, EC 1.5.1.15). Catalysed by methylenetetrahydrofolate dehydrogenase(NAD+) / 5,10-methenyltetrahydrofolate cyclohydrolase: mthfd2 (108255807).
3) 5,10-Methenyltetrahydrofolate <=> 10-Formyltetrahydrofolate. 5,10-Methenyltetrahydrofolate + H2O <=> 10-Formyltetrahydrofolate + H+ (R01655, EC 3.5.4.9). Catalysed by methylenetetrahydrofolate dehydrogenase (NADP+) / methenyltetrahydrofolate cyclohydrolase / formyltetrahydrofolate synthetase: mthfd1a, mthfd1b; methylenetetrahydrofolate dehydrogenase(NAD+) / 5,10-methenyltetrahydrofolate cyclohydrolase: mthfd2.
4) 10-Formyltetrahydrofolate <=> Tetrahydrofolate. Tetrahydrofolate + Formate + ATP <=> ADP + Orthophosphate + 10-Formyltetrahydrofolate (R00943, EC 6.3.4.3). Catalysed by methylenetetrahydrofolate dehydrogenase (NADP+) / methenyltetrahydrofolate cyclohydrolase / formyltetrahydrofolate synthetase: mthfd1a, mthfd1b; monofunctional C1-tetrahydrofolate synthase, mitochondrial: mthfd1l (108257638).

## Catecholamine biosynthesis, tyrosine => dopamine => noradrenaline => adrenaline (module M00042, complete in this genome)
1) L-Tyrosine <=> 3,4-Dihydroxy-L-phenylalanine. L-Tyrosine + Oxygen <=> 3,4-Dihydroxy-L-phenylalanine + H2O (R00731, EC 1.14.18.1). Catalysed by tyrosinase: 100304491, tyr (108277956). Alternatively: Tetrahydrobiopterin + L-Tyrosine + Oxygen <=> 3,4-Dihydroxy-L-phenylalanine + Dihydrobiopterin + H2O (R01815, EC 1.14.16.2). Catalysed by tyrosine 3-monooxygenase: th (108274586), th2 (108279869).
2) 3,4-Dihydroxy-L-phenylalanine <=> Dopamine. 3,4-Dihydroxy-L-phenylalanine <=> Dopamine + CO2 (R02080, EC 4.1.1.28). Catalysed by aromatic-L-amino-acid/L-tryptophan decarboxylase: ddc (108275746).
3) Dopamine <=> L-Noradrenaline. Dopamine + 2 Ascorbate + Oxygen <=> L-Noradrenaline + 2 Monodehydroascorbate + H2O (R02535, EC 1.14.17.1). Catalysed by dopamine beta-monooxygenase: dbh (108276829).
4) L-Noradrenaline <=> L-Adrenaline. S-Adenosyl-L-methionine + L-Noradrenaline <=> S-Adenosyl-L-homocysteine + L-Adrenaline (R02533, EC 2.1.1.28). Catalysed by phenylethanolamine N-methyltransferase: 108273631.

## Coenzyme A biosynthesis, pantothenate => CoA (module M00120, complete in this genome)
1) Pantothenate <=> D-4'-Phosphopantothenate. ATP + Pantothenate <=> ADP + D-4'-Phosphopantothenate (R03018, EC 2.7.1.33). Catalysed by type II pantothenate kinase: pank2 (108263243), pank1a (108269561), pank1b (108274120).
2) D-4'-Phosphopantothenate <=> (R)-4'-Phosphopantothenoyl-L-cysteine. ATP + D-4'-Phosphopantothenate + L-Cysteine <=> AMP + Diphosphate + (R)-4'-Phosphopantothenoyl-L-cysteine (R04230, EC 6.3.2.51). Catalysed by phosphopantothenate---cysteine ligase (ATP): ppcs (100528440).
3) (R)-4'-Phosphopantothenoyl-L-cysteine <=> Pantetheine 4'-phosphate. (R)-4'-Phosphopantothenoyl-L-cysteine <=> Pantetheine 4'-phosphate + CO2 (R03269, EC 4.1.1.36). Catalysed by phosphopantothenoylcysteine decarboxylase: ppcdc (100528763).
4) Pantetheine 4'-phosphate <=> Dephospho-CoA. ATP + Pantetheine 4'-phosphate <=> Diphosphate + Dephospho-CoA (R03035, EC 2.7.7.3). Catalysed by phosphopantetheine adenylyltransferase / dephospho-CoA kinase: coasy (108264103).
5) Dephospho-CoA <=> CoA. ATP + Dephospho-CoA <=> ADP + CoA (R00130, EC 2.7.1.24). Catalysed by dephospho-CoA kinase: dcakd (108272423); phosphopantetheine adenylyltransferase / dephospho-CoA kinase: coasy.

## Sphingosine biosynthesis (module M00099, complete in this genome)
1) Palmitoyl-CoA <=> 3-Dehydrosphinganine. Palmitoyl-CoA + L-Serine <=> 3-Dehydrosphinganine + CoA + CO2 (R01281, EC 2.3.1.50). Catalysed by serine palmitoyltransferase: sptlc2a (108269990), sptlc1 (108277334).
2) 3-Dehydrosphinganine <=> Sphinganine. Sphinganine + NADP+ <=> 3-Dehydrosphinganine + NADPH + H+ (R02978, EC 1.1.1.102). Catalysed by 3-dehydrosphinganine reductase: kdsr (108267469).
3) Sphinganine <=> Dihydroceramide. Acyl-CoA + Sphinganine <=> CoA + Dihydroceramide (R06517, EC 2.3.1.291, 2.3.1.297, 2.3.1.298, 2.3.1.299). Catalysed by sphingoid base N-stearoyltransferase: cers1 (100528482); sphingoid base N-palmitoyltransferase: cers5 (108255109), cers6 (108266969); very-long-chain ceramide synthase: cers2b (100304753), cers4a (108271250), cers2a (108272661), cers4b (108280569); very-long-chain ceramide synthase / ultra-long-chain ceramide synthase: cers3b (108264168), cers3a (108271085).
4) Dihydroceramide <=> N-Acylsphingosine. Dihydroceramide + 2 Ferrocytochrome b5 + Oxygen + 2 H+ <=> N-Acylsphingosine + 2 Ferricytochrome b5 + 2 H2O (R06519, EC 1.14.19.17). Catalysed by sphingolipid 4-desaturase/C4-monooxygenase: degs2 (100528134), degs1 (108260864).
5) N-Acylsphingosine <=> Sphingosine. N-Acylsphingosine + H2O <=> Fatty acid + Sphingosine (R01494, EC 3.5.1.23). Catalysed by alkaline ceramidase: acer2 (100528685), 108260615, acer1 (108264991); acid ceramidase: asah1b (108260777), asah1a (108269357); neutral ceramidase: asah2 (108274155).

## N-glycan precursor trimming (module M00073, complete in this genome)
1) (Glc)3 (GlcNAc)2 (Man)9 (Asn)1 <=> (Glc)2 (GlcNAc)2 (Man)9 (Asn)1. H2O + G00009 <=> beta-D-Glucose + G00171 (R05979, EC 3.2.1.106). Catalysed by mannosyl-oligosaccharide glucosidase: 108260492, mogs (108260493).
2) (Glc)2 (GlcNAc)2 (Man)9 (Asn)1 <=> (Glc)1 (GlcNAc)2 (Man)9 (Asn)1. H2O + G00171 <=> D-Glucose + G00010 (R05980, EC 3.2.1.207). Catalysed by mannosyl-oligosaccharide alpha-1,3-glucosidase: ganabb (101154665), 108260090.
3) (Glc)1 (GlcNAc)2 (Man)9 (Asn)1 <=> (GlcNAc)2 (Man)9 (Asn)1. H2O + G00010 <=> D-Glucose + G00011 (R05981, EC 3.2.1.207). Catalysed by mannosyl-oligosaccharide alpha-1,3-glucosidase: ganabb, 108260090.
4) (GlcNAc)2 (Man)9 (Asn)1 <=> (GlcNAc)2 (Man)8 (Asn)1. H2O + G00011 <=> D-Mannose + G10694 (R06722, EC 3.2.1.209). Catalysed by endoplasmic reticulum Man9GlcNAc2 1,2-alpha-mannosidase: man1b1b (108255760), man1b1a (108279088).
5) (GlcNAc)2 (Man)8 (Asn)1 <=> (GlcNAc)2 (Man)5 (Asn)1. G10694 + 3 H2O <=> G00012 + 3 D-Mannose (R12479, EC 3.2.1.113). Catalysed by mannosyl-oligosaccharide alpha-1,2-mannosidase: 108256527, man1a1 (108257868), man1a2 (108266693).

## Keratan sulfate degradation (module M00079, complete in this genome)
1) Keratan sulfate <=> (Gal)2 (GlcNAc)2 (S)3. Reaction R07805. No gene is listed for this step.
2) (Gal)2 (GlcNAc)2 (S)3 <=> (Gal)2 (GlcNAc)2 (S)2. G01945 + H2O <=> G01977 + Sulfate (R07806, EC 3.1.6.4). Catalysed by N-acetylgalactosamine-6-sulfatase: galns (108259597).
3) (Gal)2 (GlcNAc)2 (S)2 <=> (Gal)1 (GlcNAc)2 (S)2. G01977 + H2O <=> G13073 + D-Galactose (R07807, EC 3.2.1.23). Catalysed by beta-galactosidase: glb1 (108260601).
4) (Gal)1 (GlcNAc)2 (S)2 <=> (Gal)1 (GlcNAc)2 (S)1. G13073 + H2O <=> G13074 + Sulfate (R07808, EC 3.1.6.14). Catalysed by N-acetylglucosamine-6-sulfatase: gnsb, gnsa.
5) (Gal)1 (GlcNAc)2 (S)1 <=> (Gal)1 (GlcNAc)1 (S)1. G13074 + H2O <=> G01391 + N-Acetyl-D-glucosamine (R07809, EC 3.2.1.52). Catalysed by hexosaminidase: hexb (108260279), hexa (108274478).
- Alternative to steps 4-5: (Gal)1 (GlcNAc)2 (S)2 <=> (Gal)1 (GlcNAc)1 (S)1. G13073 + H2O <=> G01391 + N-Acetyl-D-glucosamine 6-sulfate (R07810, EC 3.2.1.52). Catalysed by hexosaminidase: hexb, hexa.

## Molybdenum cofactor biosynthesis, GTP => molybdenum cofactor (module M00880, complete in this genome)
1) GTP <=> (8S)-3',8-Cyclo-7,8-dihydroguanosine 5'-triphosphate. GTP + S-Adenosyl-L-methionine + Reduced acceptor <=> (8S)-3',8-Cyclo-7,8-dihydroguanosine 5'-triphosphate + 5'-Deoxyadenosine + L-Methionine + Acceptor (R09394, EC 4.1.99.22). Catalysed by GTP 3',8-cyclase / cyclic pyranopterin monophosphate synthase: mocs1 (108269907).
2) (8S)-3',8-Cyclo-7,8-dihydroguanosine 5'-triphosphate <=> Precursor Z. (8S)-3',8-Cyclo-7,8-dihydroguanosine 5'-triphosphate + H2O <=> Precursor Z + Diphosphate (R11372, EC 4.6.1.17). Catalysed by GTP 3',8-cyclase / cyclic pyranopterin monophosphate synthase: mocs1.
3) Precursor Z <=> Molybdopterin. Precursor Z + 2 Thiocarboxy-[sulfur-carrier protein] <=> Molybdopterin + 2 Sulfur-carrier protein (R09395, EC 2.8.1.12). Catalysed by molybdopterin synthase catalytic subunit: 108276856.
4) Molybdopterin <=> Adenylated molybdopterin. ATP + Molybdopterin <=> Diphosphate + Adenylated molybdopterin (R09726, EC 2.7.7.75). Catalysed by gephyrin: gphnb (108257648), 108270253.
5) Adenylated molybdopterin <=> Molybdoenzyme molybdenum cofactor. Adenylated molybdopterin + Molybdate <=> Molybdoenzyme molybdenum cofactor + AMP + H2O (R09735, EC 2.10.1.1). Catalysed by gephyrin: gphnb, 108270253.

## Guanine ribonucleotide degradation, GMP => Urate (module M00959, complete in this genome)
1) GMP <=> Guanosine. GMP + H2O <=> Guanosine + Orthophosphate (R01227, EC 3.1.3.5). Catalysed by 5'-nucleotidase: nt5c1aa, nt5c1bb, nt5c2b, 108261693, nt5c2a, nt5c1ab, 108274303, nt5c2l1; 5'-nucleotidase: nt5e.
2) Guanosine <=> Guanine. Guanosine + Orthophosphate <=> Guanine + alpha-D-Ribose 1-phosphate (R02147, EC 2.4.2.1). Catalysed by purine-nucleoside phosphorylase: pnp4a, pnp6, pnp5a, pnp4b, 108280898; purine-nucleoside/S-methyl-5'-thioadenosine phosphorylase / adenosine deaminase: lacc1.
3) Guanine <=> Xanthine. Guanine + H2O <=> Xanthine + Ammonia (R01676, EC 3.5.4.3). Catalysed by guanine deaminase: gda (108255774).
4) Xanthine <=> Urate. Reaction R02103 (xdh), as in step 7 of module M00958. Alternatively: Reaction R02107 (xdh), as in step 7 of module M00958.

## Thyroid hormone biosynthesis, tyrosine => triiodothyronine/thyroxine (module M00043, complete in this genome)
1) L-Tyrosine <=> 3-Iodo-L-tyrosine. Hydroiodic acid + 3-Iodo-L-tyrosine <=> Iodine + L-Tyrosine (R03539, EC 1.11.1.8). Catalysed by thyroid peroxidase: tpo (108269580), epx (108274988).
2) 3-Iodo-L-tyrosine <=> 3,5-Diiodo-L-tyrosine. Hydroiodic acid + 3,5-Diiodo-L-tyrosine <=> 3-Iodo-L-tyrosine + Iodine (R03973, EC 1.11.1.8). Catalysed by thyroid peroxidase: tpo, epx.
3) 3,5-Diiodo-L-tyrosine <=> Triiodothyronine. 3-Iodo-L-tyrosine + 3,5-Diiodo-L-tyrosine + Hydrogen peroxide <=> Triiodothyronine + Dehydroalanine + 2 H2O (R03953, EC 1.11.1.8). Catalysed by thyroid peroxidase: tpo, epx.
4) From the product of step 2: 3,5-Diiodo-L-tyrosine <=> Thyroxine. 2 3,5-Diiodo-L-tyrosine + Hydrogen peroxide <=> Thyroxine + Dehydroalanine + 2 H2O (R03208, EC 1.11.1.8). Catalysed by thyroid peroxidase: tpo, epx.

## Methionine degradation (module M00035, complete in this genome)
1) L-Methionine <=> S-Adenosyl-L-methionine. Reaction R00177 (mat2b, mat2ab, mat1a, mat2al, mat2aa), as in step 1 of module M00034.
2) S-Adenosyl-L-methionine <=> S-Adenosyl-L-homocysteine. S-Adenosyl-L-methionine + DNA cytosine <=> S-Adenosyl-L-homocysteine + 5-Methylcytosine in DNA (R04858, EC 2.1.1.37). Catalysed by DNA (cytosine-5)-methyltransferase 1: dnmt1 (108257273); DNA (cytosine-5)-methyltransferase 3: dnmt3aa (108257425), dnmt3ab (108270301).
3) S-Adenosyl-L-homocysteine <=> L-Homocysteine. S-Adenosyl-L-homocysteine + H2O <=> Adenosine + L-Homocysteine (R00192, EC 3.13.2.1). Catalysed by adenosylhomocysteinase: ahcyl1 (108265433), ahcyl2a (108268697), ahcy (108273073), ahcyl2b (108279907).
4) L-Serine + L-Homocysteine <=> L-Cystathionine. L-Serine + L-Homocysteine <=> L-Cystathionine + H2O (R01290, EC 4.2.1.22). Catalysed by cystathionine beta-synthase: cbsa (100304674), 108266313.

## Adenine ribonucleotide biosynthesis, IMP => ADP,ATP (module M00049, complete in this genome)
1) IMP <=> N6-(1,2-Dicarboxyethyl)-AMP. GTP + IMP + L-Aspartate <=> GDP + Orthophosphate + N6-(1,2-Dicarboxyethyl)-AMP (R01135, EC 6.3.4.4). Catalysed by adenylosuccinate synthase: adss2 (108263536), adss1 (108269458), adss2l (108279199).
2) N6-(1,2-Dicarboxyethyl)-AMP <=> AMP. N6-(1,2-Dicarboxyethyl)-AMP <=> Fumarate + AMP (R01083, EC 4.3.2.2). Catalysed by adenylosuccinate lyase: adsl.
3) AMP => ADP. ATP + AMP <=> 2 ADP (R00127, EC 2.7.4.3). Catalysed by adenylate kinase: ak2 (100528636), ak8 (108255384), ak5l (108255392), ak7a (108257562), ak1 (108260195), ak5 (108267592), 108269777, ak7b (108269780), ak4 (108271776); adenylate kinase: ak6 (100528582); adenylate/nucleoside-diphosphate kinase: 108257971. Alternatively: Nucleoside triphosphate + AMP <=> NDP + ADP (R00333, EC 2.7.4.10). Catalysed by nucleoside-triphosphate--adenylate kinase: ak3 (108276759).
4) ADP <=> ATP. ATP + NDP <=> ADP + Nucleoside triphosphate (R00331, EC 2.7.4.6). Catalysed by nucleoside-diphosphate kinase: nm23, nme7, nme3, nme6, nme4; adenylate/nucleoside-diphosphate kinase: 108257971.

## Inositol phosphate metabolism, PI=> PIP2 => Ins(1,4,5)P3 => Ins(1,3,4,5)P4 (module M00130, complete in this genome)
1) 1-Phosphatidyl-D-myo-inositol <=> 1-Phosphatidyl-1D-myo-inositol 4-phosphate. ATP + 1-Phosphatidyl-D-myo-inositol <=> ADP + 1-Phosphatidyl-1D-myo-inositol 4-phosphate (R03361, EC 2.7.1.67). Catalysed by phosphatidylinositol 4-kinase A: pi4kaa (108277005); phosphatidylinositol 4-kinase type 2: pi4k2a (108258439), pi4k2b (108260687); phosphatidylinositol 4-kinase B: pi4kb (108271144).
2) 1-Phosphatidyl-1D-myo-inositol 4-phosphate <=> 1-Phosphatidyl-D-myo-inositol 4,5-bisphosphate. ATP + 1-Phosphatidyl-1D-myo-inositol 4-phosphate <=> ADP + 1-Phosphatidyl-D-myo-inositol 4,5-bisphosphate (R03469, EC 2.7.1.68). Catalysed by 1-phosphatidylinositol-4-phosphate 5-kinase: pip5k1bb (108265367), pip5k1ab (108268485), pip5k1ca (108271405), pip5k1aa (108272671), pip5k1ba (108276882), pip5k1cb (108280566); phosphatidylinositol-4-phosphate 5-kinase-like protein 1: pip5kl1 (108260451).
3) 1-Phosphatidyl-D-myo-inositol 4,5-bisphosphate <=> D-myo-Inositol 1,4,5-trisphosphate. 1-Phosphatidyl-D-myo-inositol 4,5-bisphosphate + H2O <=> D-myo-Inositol 1,4,5-trisphosphate + 1,2-Diacyl-sn-glycerol (R03435, EC 3.1.4.11). Catalysed by phosphatidylinositol phospholipase C, gamma-1: plcg1 (108275796); phosphatidylinositol phospholipase C, delta: plcd1a (108256573), plcd4a (108259491), plcd3a (108259894), plcd4b (108266487), plcd3b (108273813), plcd1b (108280636); phosphatidylinositol phospholipase C, beta: 108258041, plcb1l (108258091), plcb3 (108267602), plcb2 (108269611), 108270307, plcb4a (108270308); phosphatidylinositol phospholipase C, gamma-2: plcg2 (108264222); phosphatidylinositol phospholipase C, epsilon: plce1 (108273837); phosphatidylinositol phospholipase C, eta: plch1 (108264778), plch2a (108265040).
4) D-myo-Inositol 1,4,5-trisphosphate <=> 1D-myo-Inositol 1,3,4,5-tetrakisphosphate. ATP + D-myo-Inositol 1,4,5-trisphosphate <=> ADP + 1D-myo-Inositol 1,3,4,5-tetrakisphosphate (R03433, EC 2.7.1.127). Catalysed by 1D-myo-inositol-triphosphate 3-kinase: itpkb (108258212), itpkcb (108264332), itpka (108270074), itpkca (108279338).

## Inositol phosphate metabolism, Ins(1,3,4,5)P4 => Ins(1,3,4)P3 => myo-inositol (module M00131, complete in this genome)
1) 1D-myo-Inositol 1,3,4,5-tetrakisphosphate <=> 1D-myo-Inositol 1,3,4-trisphosphate. 1D-myo-Inositol 1,3,4,5-tetrakisphosphate + H2O <=> 1D-myo-Inositol 1,3,4-trisphosphate + Orthophosphate (R03430, EC 3.1.3.56). Catalysed by inositol polyphosphate 5-phosphatase INPP5A: inpp5a (108263413), inpp5l (108265505); inositol polyphosphate 5-phosphatase INPP5J/K: inpp5jb (108255881), inpp5ja (108276637), inpp5kb (108276645), inpp5ka (108277943).
2) 1D-myo-Inositol 1,3,4-trisphosphate <=> D-myo-Inositol 3,4-bisphosphate. 1D-myo-Inositol 1,3,4-trisphosphate + H2O <=> D-myo-Inositol 3,4-bisphosphate + Orthophosphate (R03427, EC 3.1.3.57). Catalysed by inositol polyphosphate 1-phosphatase: inpp1 (108255283).
3) D-myo-Inositol 3,4-bisphosphate <=> 1D-myo-Inositol 3-phosphate. D-myo-Inositol 3,4-bisphosphate + H2O <=> 1D-myo-Inositol 3-phosphate + Orthophosphate (R04372, EC 3.1.3.66). Catalysed by inositol polyphosphate-4-phosphatase: inpp4b (108263114), inpp4aa (108266600), inpp4ab (108273053).
4) 1D-myo-Inositol 3-phosphate <=> myo-Inositol. 1D-myo-Inositol 3-phosphate + H2O <=> myo-Inositol + Orthophosphate (R01187, EC 3.1.3.25). Catalysed by myo-inositol-1(or 4)-monophosphatase: impa2 (108271796), impa1 (108280772).

## Glycosaminoglycan biosynthesis, linkage tetrasaccharide (module M00057, complete in this genome)
1) [Protein]-L-serine <=> (Xyl)1 (Ser)1. UDP-D-xylose + [Protein]-L-serine <=> UDP + G00154 (R05925, EC 2.4.2.26). Catalysed by protein xylosyltransferase: xylt2 (108258104), xylt1 (108260954).
2) (Xyl)1 (Ser)1 <=> (Gal)1 (Xyl)1 (Ser)1. UDP-D-galactose + G00154 <=> UDP + G00155 (R05926, EC 2.4.1.133). Catalysed by xylosylprotein 4-beta-galactosyltransferase: b4galt7 (100528903).
3) (Gal)1 (Xyl)1 (Ser)1 <=> (Gal)2 (Xyl)1 (Ser)1. UDP-D-galactose + G00155 <=> UDP + G00156 (R05927, EC 2.4.1.134). Catalysed by galactosylxylosylprotein 3-beta-galactosyltransferase: b3galt6 (108255271).
4) (Gal)2 (Xyl)1 (Ser)1 <=> (Gal)2 (GlcA)1 (Xyl)1 (Ser)1. UDP-D-glucuronate + G00156 <=> UDP + G00157 (R05928, EC 2.4.1.135). Catalysed by galactosylgalactosylxylosylprotein 3-beta-glucuronosyltransferase 3: b3gat3 (108268305).

## Melatonin biosynthesis, animals, tryptophan => serotonin => melatonin (module M00037, complete in this genome)
1) L-Tryptophan <=> 5-Hydroxy-L-tryptophan. Tetrahydrobiopterin + L-Tryptophan + Oxygen <=> 5-Hydroxy-L-tryptophan + Dihydrobiopterin + H2O (R01814, EC 1.14.16.4). Catalysed by tryptophan 5-monooxygenase: tph1b (108259139), tph2 (108263971), tph1a (108274454).
2) 5-Hydroxy-L-tryptophan <=> Serotonin. 5-Hydroxy-L-tryptophan <=> Serotonin + CO2 (R02701, EC 4.1.1.28). Catalysed by aromatic-L-amino-acid/L-tryptophan decarboxylase: ddc.
3) Serotonin <=> N-Acetylserotonin. Acetyl-CoA + Serotonin <=> CoA + N-Acetylserotonin (R02911, EC 2.3.1.87). Catalysed by arylalkylamine N-acetyltransferase: aanat2 (108257103), aanat1 (108273103).
4) N-Acetylserotonin <=> Melatonin. S-Adenosyl-L-methionine + N-Acetylserotonin <=> S-Adenosyl-L-homocysteine + Melatonin (R03130, EC 2.1.1.4). Catalysed by acetylserotonin O-methyltransferase: asmt (108266217), asmt2 (108270049).

## Histidine degradation, histidine => N-formiminoglutamate => glutamate (module M00045, complete in this genome)
1) L-Histidine <=> Urocanate. L-Histidine <=> Urocanate + Ammonia (R01168, EC 4.3.1.3). Catalysed by histidine ammonia-lyase: hal (108275357), 108279597, 124629210.
2) Urocanate <=> 4-Imidazolone-5-propanoate. 4-Imidazolone-5-propanoate <=> Urocanate + H2O (R02914, EC 4.2.1.49). Catalysed by urocanate hydratase: uroc1 (108271934).
3) 4-Imidazolone-5-propanoate <=> N-Formimino-L-glutamate. 4-Imidazolone-5-propanoate + H2O <=> N-Formimino-L-glutamate (R02288, EC 3.5.2.7). Catalysed by imidazolonepropionase: amdhd1 (108267753).
4) N-Formimino-L-glutamate <=> N-Formyl-L-glutamate. Reaction R02286. No gene is listed for this step.
5) N-Formyl-L-glutamate <=> L-Glutamate. Reaction R00525. No gene is listed for this step.
- Alternative to steps 4-5: N-Formimino-L-glutamate <=> L-Glutamate. 5-Formiminotetrahydrofolate + L-Glutamate <=> Tetrahydrofolate + N-Formimino-L-glutamate (R02287, EC 2.1.2.5). Catalysed by glutamate formiminotransferase / formiminotetrahydrofolate cyclodeaminase: ftcd (108259504).

## Glycine cleavage system (module M00621, complete in this genome)
1) Glycine + Lipoylprotein <=> [Protein]-S8-aminomethyldihydrolipoyllysine + CO2 (R03425, EC 1.4.4.2). Catalysed by glycine cleavage system P protein (glycine dehydrogenase): gldc (108255661).
2) [Protein]-S8-aminomethyldihydrolipoyllysine + Tetrahydrofolate <=> Dihydrolipoylprotein + 5,10-Methylenetetrahydrofolate + Ammonia (R04125, EC 2.1.2.10). Catalysed by glycine cleavage system T protein (aminomethyltransferase): amt (108265911).
3) Dihydrolipoylprotein <=> Lipoylprotein. Dihydrolipoylprotein + NAD+ <=> Lipoylprotein + NADH + H+ (R03815, EC 1.8.1.4). Catalysed by dihydrolipoyl dehydrogenase: dldh.
4) From the substrate of step 2: Glycine + Tetrahydrofolate <=> Ammonia + 5,10-Methylenetetrahydrofolate. Glycine + Tetrahydrofolate + NAD+ <=> 5,10-Methylenetetrahydrofolate + Ammonia + CO2 + NADH + H+ (R01221, EC 1.4.1.27). Catalysed by glycine cleavage system P protein (glycine dehydrogenase): gldc; dihydrolipoyl dehydrogenase: dldh; glycine cleavage system T protein (aminomethyltransferase): amt; glycine cleavage system H protein: gcsha (100528957), gcshb (108270992).

## Galactose degradation, Leloir pathway, galactose => alpha-D-glucose-1P (module M00632, complete in this genome)
1) D-Galactose <=> alpha-D-Galactose (R10619, EC 5.1.3.3). Catalysed by aldose 1-epimerase: galm (100528808).
2) alpha-D-Galactose <=> alpha-D-Galactose 1-phosphate. ATP + alpha-D-Galactose <=> ADP + alpha-D-Galactose 1-phosphate (R01092, EC 2.7.1.6). Catalysed by galactokinase: galk1 (108273941).
3) alpha-D-Galactose 1-phosphate + UDP-glucose <=> UDP-alpha-D-galactose + D-Glucose 1-phosphate. UDP-glucose + alpha-D-Galactose 1-phosphate <=> D-Glucose 1-phosphate + UDP-alpha-D-galactose (R00955, EC 2.7.7.12). Catalysed by UDPglucose--hexose-1-phosphate uridylyltransferase: galt (108277264).
4) UDP-alpha-D-galactose <=> UDP-glucose. UDP-glucose <=> UDP-alpha-D-galactose (R00291, EC 5.1.3.2). Catalysed by UDP-glucose 4-epimerase: gale (100528565).

## Sulfoglycolipids biosynthesis, ceramide/1-alkyl-2-acylglycerol => sulfatide/seminolipid (module M00067, complete in this genome)
1) N-Acylsphingosine <=> Galactosylceramide. UDP-alpha-D-galactose + N-Acylsphingosine <=> UDP + Galactosylceramide (R01500, EC 2.4.1.47). Catalysed by ceramide galactosyltransferase: ugt8 (108260842).
2) Galactosylceramide <=> Sulfatide. 3'-Phosphoadenylyl sulfate + Galactosylceramide <=> Adenosine 3',5'-bisphosphate + Sulfatide (R04017, EC 2.8.2.11). Catalysed by galactosylceramide sulfotransferase: gal3st1a (108255842), gal3st1b (108277025).
3) New starting compound: 1-Alkyl-2-acylglycerol <=> Galactosyl-1-alkyl-2-acylglycerol. 1-Alkyl-2-acylglycerol + UDP-alpha-D-galactose <=> Galactosyl-1-alkyl-2-acylglycerol + UDP (R10804, EC 2.4.1.47). Catalysed by ceramide galactosyltransferase: ugt8.
4) Galactosyl-1-alkyl-2-acylglycerol <=> Seminolipid. 3'-Phosphoadenylyl sulfate + Galactosyl-1-alkyl-2-acylglycerol <=> Adenosine 3',5'-bisphosphate + Seminolipid (R10805, EC 2.8.2.11). Catalysed by galactosylceramide sulfotransferase: gal3st1a, gal3st1b.

## Dermatan sulfate degradation (module M00076, complete in this genome)
1) Dermatan sulfate <=> (GalNAc)2 (GlcA)1 (LIdoA)1 (S)3. Reaction R07820. No gene is listed for this step.
2) (GalNAc)2 (GlcA)1 (LIdoA)1 (S)3 <=> (GalNAc)2 (GlcA)1 (LIdoA)1 (S)2. G13041 + H2O <=> G13042 + Sulfate (R07821, EC 3.1.6.13). Catalysed by iduronate 2-sulfatase: ids.
3) (GalNAc)2 (GlcA)1 (LIdoA)1 (S)2 <=> (GalNAc)2 (GlcA)1 (S)2. G13042 + H2O <=> G12336 + L-Iduronic acid (R07822, EC 3.2.1.76). Catalysed by L-iduronidase: idua.
4) (GalNAc)2 (GlcA)1 (S)2 <=> (GalNAc)2 (GlcA)1 (S)1. G12336 + H2O <=> G13043 + Sulfate (R07823, EC 3.1.6.12). Catalysed by arylsulfatase B: 108279373.
5) (GalNAc)2 (GlcA)1 (S)1 <=> DWA-2. G13043 + H2O <=> DWA-2 + N-Acetylgalactosamine (R07824, EC 3.2.1.35). Catalysed by hyaluronoglucosaminidase: hyal2b (108254948), si:dkey-72l14.3 (108265127), 108265970, hyal1 (108271980), hyal2a (108271981), 108274420, 108274445, 108274446, 108274447, 128628697.

## Fatty acid biosynthesis, initiation (module M00082, complete in this genome)
1) Acetyl-CoA <=> Malonyl-CoA. ATP + Acetyl-CoA + HCO3- <=> ADP + Orthophosphate + Malonyl-CoA (R00742, EC 6.4.1.2). Catalysed by acetyl-CoA carboxylase / biotin carboxylase 2: acacb (108255442); acetyl-CoA carboxylase / biotin carboxylase 1: acaca (108259993).
2) Malonyl-CoA <=> Malonyl-[acyl-carrier protein]. Malonyl-CoA + Acyl-carrier protein <=> CoA + Malonyl-[acyl-carrier protein] (R01626, EC 2.3.1.39, 2.3.1.85). Catalysed by [acyl-carrier-protein] S-malonyltransferase: mcat (108280020); fatty acid synthase, animal type: fasn.
3) From the substrate of step 1: Acetyl-CoA <=> Acetyl-[acyl-carrier protein]. Acetyl-CoA + Acyl-carrier protein <=> CoA + Acetyl-[acyl-carrier protein] (R01624, EC 2.3.1.85). Catalysed by fatty acid synthase, animal type: fasn.
4) Acetyl-[acyl-carrier protein] + Malonyl-[acyl-carrier protein] <=> Acetoacetyl-[acp]. Reaction R04355 (fasn, oxsm), as in step 1 of module M00083.

## Triacylglycerol biosynthesis (module M00089, complete in this genome)
1) sn-Glycerol 3-phosphate <=> 1-Acyl-sn-glycerol 3-phosphate. sn-Glycerol 3-phosphate + Acyl-CoA <=> 1-Acyl-sn-glycerol 3-phosphate + CoA (R00851, EC 2.3.1.15). Catalysed by glycerol-3-phosphate O-acyltransferase 1/2: gpat2 (108265855), gpam (108274217); glycerol-3-phosphate O-acyltransferase 3/4: agpat9l (108255643), 108265165, gpat4 (108277038), gpat3 (108279044).
2) 1-Acyl-sn-glycerol 3-phosphate <=> Phosphatidate. Phosphatidate + CoA <=> 1-Acyl-sn-glycerol 3-phosphate + Acyl-CoA (R02241, EC 2.3.1.51). Catalysed by lysophosphatidate acyltransferase: agpat2 (108278901); lysocardiolipin and lysophospholipid acyltransferase: lclat1 (108263334); lysophospholipid acyltransferase 1/2: mboat2b (108257786), mboat2a (108269814), mboat1 (108272131); lysophosphatidic acid acyltransferase / lysophosphatidylinositol acyltransferase: agpat3 (100528239), agpat4 (108260841); lysophosphatidiate acyltransferase: agpat5 (108263135).
3) Phosphatidate <=> 1,2-Diacyl-sn-glycerol. Phosphatidate + H2O <=> 1,2-Diacyl-sn-glycerol + Orthophosphate (R02239, EC 3.1.3.4). Catalysed by phospholipid phosphatase: ppap2d (108257126), plpp3 (108258058), plpp1b (108265984), 108268250, plpp1a (108277036), plpp2a (108280716); phosphatidate phosphatase LPIN: lpin2 (108268131), lpin1a (108270137), zgc:123305 (108271928), lpin1b (108275291).
4) 1,2-Diacyl-sn-glycerol <=> Triacylglycerol. Triacylglycerol + CoA <=> 1,2-Diacyl-sn-glycerol + Acyl-CoA (R02251, EC 2.3.1.20). Catalysed by diacylglycerol O-acyltransferase 1: dgat1a (108257065), dgat1b (108267870); diacylglycerol O-acyltransferase 2: dgat2 (100528806), mogat3b (108259936).

## UDP-GlcNAc biosynthesis, eukaryotes, Fru-6P => UDP-GlcNAc (module M00892, complete in this genome)
1) D-Fructose 6-phosphate <=> D-Glucosamine 6-phosphate. L-Glutamine + D-Fructose 6-phosphate <=> L-Glutamate + D-Glucosamine 6-phosphate (R00768, EC 2.6.1.16). Catalysed by glutamine---fructose-6-phosphate transaminase (isomerizing): gfpt1 (108265349), gfpt2 (108278614).
2) D-Glucosamine 6-phosphate <=> N-Acetyl-D-glucosamine 6-phosphate. Acetyl-CoA + D-Glucosamine 6-phosphate <=> CoA + N-Acetyl-D-glucosamine 6-phosphate (R02058, EC 2.3.1.4). Catalysed by glucosamine-phosphate N-acetyltransferase: gnpnat1 (100528924).
3) N-Acetyl-D-glucosamine 6-phosphate <=> N-Acetyl-alpha-D-glucosamine 1-phosphate (R08193, EC 5.4.2.3). Catalysed by phosphoacetylglucosamine mutase: pgm3 (108279698).
4) N-Acetyl-alpha-D-glucosamine 1-phosphate <=> UDP-N-acetyl-alpha-D-glucosamine. UTP + N-Acetyl-alpha-D-glucosamine 1-phosphate <=> Diphosphate + UDP-N-acetyl-alpha-D-glucosamine (R00416, EC 2.7.7.23). Catalysed by UDP-N-acetylglucosamine/UDP-N-acetylgalactosamine diphosphorylase: uap1l1 (108260439), uap1 (108271881).
